# Sulfur cycle - Sedimentibacter sp. MB35-C1
KEGG pathway sedm01320
Organism: Sedimentibacter sp. MB35-C1 (Prokaryotes > Bacteria > other Bacillota > Sedimentibacter)
Genes are placed on KEGG's reference pathway by orthology. The organism may not use every step.
Only part of this genome's gene assignments is listed here.
Class: Pathway map

Reactions
  Hydrogen sulfide => L-Cysteine. O-Acetyl-L-serine + Hydrogen sulfide <=> L-Cysteine + Acetate (R00897, EC 2.5.1.47). Catalysed by cysteine synthase: cysK (RBQ61_05280).

Modules complete in this genome
  Cysteine biosynthesis, serine => cysteine (M00021)
